# Biotin metabolism - Priestia megaterium DSM 319
KEGG pathway bmd00780
Organism: Priestia megaterium DSM 319 (Prokaryotes > Bacteria > Bacilli > Priestia)
Projected from a reference pathway through KEGG orthologs, so not all of it need apply to this organism.
Class: Metabolism > Metabolism of cofactors and vitamins

Biotin (vitamin H or vitamin B7) is the essential cofactor of biotin-dependent carboxylases, such as pyruvate carboxylase and acetyl-CoA carboxylase. Mammals cannot synthesize biotin, while in bacteria, fungi, and plants it is synthesized from pimelate thioester through different pathways. In E. coli and many organisms, pimelate thioester is derived from malonyl-ACP. The pathway starts with the methylation to malonyl-ACP methyl ester, followed by the fatty acid chain elongation cycle to form pimeloyl-ACP methyl ester, which is then demethylated to form pimeloyl-ACP. Pimeloyl-ACP is converted to biotin through the final four steps in the biotin bicyclic ring assembly, which are conserved among biotin-producing organisms. In B. subtilis, biotin is derived from pimeloyl-ACP formed by oxidative cleavage of long-chain acyl-ACPs. Some bacteria synthesize biotin from pimeloyl-CoA derived from pimelate. Biotin is covalently attached to biotin-dependent carboxylase by biotin protein ligase, also known as holocarboxylase synthase in mammals, to form an active holocarboxylase. After degradation of the biotinylated carboxylase into biocytin, it is further degraded by biotinidase to release free biotin, which is recycled in holocarboxylase synthesis. Biotin is catabolized by beta-oxidation of the valeric acid side chain or oxidation of sulfur in the heterocyclic ring.

Pimeloyl-ACP biosynthesis, BioC-BioH pathway, malonyl-ACP => pimeloyl-ACP (module M00572, complete in this genome)
Step 1: Malonyl-[acyl-carrier protein] => Malonyl-[acp] methyl ester. S-Adenosyl-L-methionine + Malonyl-[acyl-carrier protein] <=> S-Adenosyl-L-homocysteine + Malonyl-[acp] methyl ester (R09543, EC 2.1.1.197). Catalysed by malonyl-CoA O-methyltransferase: bioC (BMD_3695).
Step 2: Malonyl-[acp] methyl ester => 3-Ketoglutaryl-[acp] methyl ester. Malonyl-[acp] methyl ester + Malonyl-[acyl-carrier protein] <=> 3-Ketoglutaryl-[acp] methyl ester + CO2 + Acyl-carrier protein (R10115, EC 2.3.1.179). Catalysed by 3-oxoacyl-[acyl-carrier-protein] synthase II: fabF (BMD_0697).
Step 3: 3-Ketoglutaryl-[acp] methyl ester => 3-Hydroxyglutaryl-[acp] methyl ester. 3-Ketoglutaryl-[acp] methyl ester + NADPH + H+ <=> 3-Hydroxyglutaryl-[acp] methyl ester + NADP+ (R10116, EC 1.1.1.100). Catalysed by 3-oxoacyl-[acyl-carrier protein] reductase: fabG (BMD_0641), BMD_1290, BMD_1976, BMD_2143, BMD_2704, fabG (BMD_3454), fabG (BMD_4112), fabG (BMD_4208).
Step 4: 3-Hydroxyglutaryl-[acp] methyl ester => Enoylglutaryl-[acp] methyl ester. 3-Hydroxyglutaryl-[acp] methyl ester <=> Enoylglutaryl-[acp] methyl ester + H2O (R10117, EC 4.2.1.59). Catalysed by 3-hydroxyacyl-[acyl-carrier-protein] dehydratase: fabZ (BMD_2430), fabZ (BMD_5123).
Step 5: Enoylglutaryl-[acp] methyl ester => Glutaryl-[acp] methyl ester. Enoylglutaryl-[acp] methyl ester + NADPH + H+ <=> Glutaryl-[acp] methyl ester + NADP+ (R10118, EC 1.3.1.10). Catalysed by enoyl-[acyl-carrier protein] reductase I: fabI (BMD_3353).
Step 6: Glutaryl-[acp] methyl ester => 3-Ketopimeloyl-[acp] methyl ester. Glutaryl-[acp] methyl ester + Malonyl-[acyl-carrier protein] <=> 3-Ketopimeloyl-[acp] methyl ester + CO2 + Acyl-carrier protein (R10119, EC 2.3.1.179). Catalysed by 3-oxoacyl-[acyl-carrier-protein] synthase II: fabF.
Step 7: 3-Ketopimeloyl-[acp] methyl ester => 3-Hydroxypimeloyl-[acp] methyl ester. 3-Ketopimeloyl-[acp] methyl ester + NADPH + H+ <=> 3-Hydroxypimeloyl-[acp] methyl ester + NADP+ (R10120, EC 1.1.1.100). Catalysed by 3-oxoacyl-[acyl-carrier protein] reductase: fabG, BMD_1290, BMD_1976, BMD_2143, BMD_2704.
Step 8: 3-Hydroxypimeloyl-[acp] methyl ester => Enoylpimeloyl-[acp] methyl ester. 3-Hydroxypimeloyl-[acp] methyl ester <=> Enoylpimeloyl-[acp] methyl ester + H2O (R10121, EC 4.2.1.59). Catalysed by 3-hydroxyacyl-[acyl-carrier-protein] dehydratase: fabZ.
Step 9: Enoylpimeloyl-[acp] methyl ester => Pimeloyl-[acyl-carrier protein] methyl ester. Enoylpimeloyl-[acp] methyl ester + NADPH + H+ <=> Pimeloyl-[acyl-carrier protein] methyl ester + NADP+ (R10122, EC 1.3.1.10). Catalysed by enoyl-[acyl-carrier protein] reductase I: fabI.
Step 10: Pimeloyl-[acyl-carrier protein] methyl ester => Pimeloyl-[acyl-carrier protein]. Pimeloyl-[acyl-carrier protein] methyl ester + H2O <=> Pimeloyl-[acyl-carrier protein] + Methanol (R09725, EC 3.1.1.85). Catalysed by pimeloyl-[acyl-carrier protein] methyl ester esterase: bioH (BMD_3694).

Biotin biosynthesis, pimeloyl-ACP/CoA => biotin (module M00123, complete in this genome)
Step 1: Pimeloyl-[acyl-carrier protein] => 8-Amino-7-oxononanoate. Pimeloyl-[acyl-carrier protein] + L-Alanine <=> 8-Amino-7-oxononanoate + Acyl-carrier protein + CO2 (R10124, EC 2.3.1.47). Catalysed by 8-amino-7-oxononanoate synthase: bioF (BMD_3693).
Step 2: New starting compound: Pimeloyl-CoA => 8-Amino-7-oxononanoate. Pimeloyl-CoA + L-Alanine <=> 8-Amino-7-oxononanoate + CoA + CO2 (R03210, EC 2.3.1.47). Catalysed by 8-amino-7-oxononanoate synthase: bioF.
Step 3: 8-Amino-7-oxononanoate => 7,8-Diaminononanoate. S-Adenosyl-L-methionine + 8-Amino-7-oxononanoate <=> S-Adenosyl-4-methylthio-2-oxobutanoate + 7,8-Diaminononanoate (R03231, EC 2.6.1.62). Catalysed by adenosylmethionine---8-amino-7-oxononanoate aminotransferase: bioA (BMD_0830).
Step 4: 7,8-Diaminononanoate => Dethiobiotin. ATP + 7,8-Diaminononanoate + CO2 <=> ADP + Orthophosphate + Dethiobiotin (R03182, EC 6.3.3.3). Catalysed by dethiobiotin synthetase: bioD (BMD_0829).
Step 5: Dethiobiotin => Biotin. Dethiobiotin + Sulfur donor + 2 S-Adenosyl-L-methionine + 2 e- + 2 H+ <=> Biotin + 2 L-Methionine + 2 5'-Deoxyadenosine (R01078, EC 2.8.1.6). Catalysed by biotin synthase: bioB (BMD_0460).

Further reactions
- 8-Amino-7-(carboxyamino)nonanoate => Dethiobiotin. 8-Amino-7-(carboxyamino)nonanoate + ATP <=> Dethiobiotin + ADP + Orthophosphate (R12934, EC 6.3.3.3). Catalysed by dethiobiotin synthetase: bioD.
- Biotin => Biotinyl-5'-AMP. ATP + Biotin <=> Diphosphate + Biotinyl-5'-AMP (R01074, EC 6.3.4.15). Catalysed by BirA family transcriptional regulator, biotin operon repressor / biotin---[acetyl-CoA-carboxylase] ligase: birA (BMD_1370).
- Biotinyl-5'-AMP => Holo-[carboxylase]. Biotinyl-5'-AMP + Apo-[carboxylase] <=> AMP + Holo-[carboxylase] (R05145, EC 6.3.4.15). Catalysed by BirA family transcriptional regulator, biotin operon repressor / biotin---[acetyl-CoA-carboxylase] ligase: birA.

Modules complete in this genome
- Biotin biosynthesis, pimeloyl-ACP/CoA => biotin (M00123)
- Pimeloyl-ACP biosynthesis, BioC-BioH pathway, malonyl-ACP => pimeloyl-ACP (M00572)
